Sterol Biosynthesis in Limosilactobacillus reuteri
Subsystem of Lreu_20_2 (Lactobacillus_reuteri_MM41A_GEM), a genome-scale metabolic model of Limosilactobacillus reuteri. It holds 7 reactions and 5 genes.
The model file names no subsystems; reactions are grouped by the subsystem or pathway that their identifiers have in BiGG, VMH, KEGG or MetaCyc, so a group may be only a fragment of its pathway.

1. Hydroxymethylglutaryl CoA reductase, EC 1.1.1.34
   Coenzyme A + R Mevalonate + 2 Nicotinamide adenine dinucleotide phosphate ⇌ 2 H+ + Hydroxymethylglutaryl CoA + 2 Nicotinamide adenine dinucleotide phosphate - reduced  (cytosol)
   Genes: LRLP16767_RS04290 or LAR_RS05485_missing

2. Mevalonate kinase  atp, EC 2.7.1.36
   ATP + R Mevalonate → R 5 Phosphomevalonate + ADP + H+  (cytosol)
   Genes: LRLP16767_RS00955

3. phosphomevalonate kinase, EC 2.7.4.2
   R 5 Phosphomevalonate + ATP → R 5 Diphosphomevalonate + ADP  (cytosol)
   Genes: LRLP16767_RS00965

4. Diphosphomevalonate decarboxylase, EC 4.1.1.33
   R 5 Diphosphomevalonate + ATP → ADP + CO2 + Isopentenyl diphosphate + Phosphate  (cytosol)
   Genes: LRLP16767_RS00960

5. mevalonate kinase (ctp), EC 2.7.1.36
   CTP + R Mevalonate → R 5 Phosphomevalonate + CDP + H+  (cytosol)
   Genes: LRLP16767_RS00955

6. mevalonate kinase (gtp), EC 2.7.1.36
   GTP + R Mevalonate → R 5 Phosphomevalonate + GDP + H+  (cytosol)
   Genes: LRLP16767_RS00955

7. mevalonate kinase (utp), EC 2.7.1.36
   R Mevalonate + UTP → R 5 Phosphomevalonate + H+ + UDP  (cytosol)
   Genes: LRLP16767_RS00955